One subsystem of 1897012.0 (lanl/friendlyNets), a genome-scale metabolic model of Oscillibacter sp. CAG:241_62_21: 4 reactions and 2 genes.
The model file names no subsystems; reactions are grouped by the subsystem or pathway that their identifiers have in BiGG, VMH, KEGG or MetaCyc, so a group may be only a fragment of its pathway.

1. adenosine 3',5'-bisphosphate,sulfite:oxidized-thioredoxin oxidoreductase (3'-phosphoadenosine-5'-phosphosulfate -forming), EC 1.8.4.8
   3-phosphoadenylylsulfate + trdrd → Adenosine 3-5-bisphosphate + H+ + Sulfite + trdox  (cytosol)
   Genes: OLA50630.1 or OLA50690.1

2. hydrogen-sulfide:flavocytochrome c oxidoreductase, EC 1.8.2.3
   2 Cytochrome c3+ + H2S → H+ + S + 2 Cytochrome c2+  (cytosol)

3. rxn40040_c0
   5 H2O + 8 Cytochrome c3+ + H2S2O3 → 2 Sulfate + 11 H+ + 8 Cytochrome c2+  (cytosol)

4. Trithionate thiosulfohydrolase, EC 3.12.1.1
   Sulfate + H+ + H2S2O3 → Trithionate + H2O  (cytosol)

Subsystem: Sulfur metabolism